Folate biosynthesis in an organism or community that the file does not name
Subsystem of bin22.fa_assembly.RAST.mdl (vicru93/Community-scale-metabolic-modelling-in-AD), a genome-scale metabolic model of an organism or community that the file does not name. It holds 3 reactions and 8 genes.
The model file names no subsystems; reactions are grouped by the subsystem or pathway that their identifiers have in BiGG, VMH, KEGG or MetaCyc, so a group may be only a fragment of its pathway.

reaction | equation | compartment | EC | gene rule | PMID
rxn02201_c0: 2-amino-4-hydroxy-6-hydroxymethyl-7,8-dihydropteridine-diphosphate:4-aminobenzoate 2-amino-4-hydroxydihydropteridine-6-methenyltransferase | ABEE + 2-Amino-4-hydroxy-6-hydroxymethyl-7-8-dihydropteridinediphosphate → PPi + H+ + Dihydropteroate | cytosol | 2.5.1.15 | bin22.fa_assembly.RAST.CDS.191 and bin22.fa_assembly.RAST.CDS.191_mRNA | -
rxn02200_c0: 2-amino-4-hydroxy-6-hydroxymethyl-7,8-dihydropteridine:4-aminobenzoate 2-amino-4-hydroxydihydropteridine-6-methenyltransferase | ABEE + 6-hydroxymethyl dihydropterin ⇌ H2O + Dihydropteroate | cytosol | 2.5.1.15 | bin22.fa_assembly.RAST.CDS.191 and bin22.fa_assembly.RAST.CDS.191_mRNA | -
rxn03421_c0: 2,5-Diaminopyrimidine nucleoside triphosphate mutase | 2,5-Diaminopyrimidine nucleoside triphosphate ⇌ 2,5-Diamino-6-(5'-triphosphoryl-3',4'-trihydroxy-2'-oxopentyl)- amino-4-oxopyrimidine | cytosol | 3.5.4.16 | bin22.fa_assembly.RAST.CDS.1413_mRNA and bin22.fa_assembly.RAST.CDS.1510_mRNA and bin22.fa_assembly.RAST.CDS.185 and bin22.fa_assembly.RAST.CDS.1413 and bin22.fa_assembly.RAST.CDS.1510 and bin22.fa_assembly.RAST.CDS.185_mRNA | -